Escherichia_coli_O157:H7_str._Sakai_Metacyc (JunGeng/Microbiota-D3): pyridoxal 5'-phosphate salvage I
Organism: Escherichia coli O157:H7 str. Sakai
5 reactions and 3 genes.

1. pyridoxal kinase (PYRIDOXKIN-RXN), EC 2.7.1.35
   ATP + pyridoxal -> ADP + H+ + pyridoxal 5'-phosphate  (system)
   Genes: pdxY or pdxK

2. pyridoxal kinase;pyridoxamine kinase (PYRAMKIN-RXN), EC 2.7.1.35
   ATP + pyridoxamine -> ADP + H+ + pyridoxamine 5'-phosphate  (system)
   Genes: pdxK

3. pyridoxamine 5'-phosphate oxidase;pyridoxine-5'-phosphate oxidase;pyridoxiamine 5'- phosphate oxidase (PMPOXI-RXN), EC 1.4.3.5
   oxygen + pyridoxamine 5'-phosphate + H2O -> ammonium + hydrogen peroxide + pyridoxal 5'-phosphate  (system)
   Genes: pdxH

4. pyridoxine kinase;pyridoxal kinase (PNKIN-RXN), EC 2.7.1.35
   ATP + pyridoxine -> ADP + H+ + pyridoxine 5'-phosphate  (system)
   Genes: pdxK

5. pyridoxine 5'-phosphate oxidase II;pyridoxine-5'-phosphate oxidase (PNPOXI-RXN), EC 1.4.3.5
   oxygen + pyridoxine 5'-phosphate -> hydrogen peroxide + pyridoxal 5'-phosphate  (system)
   Genes: pdxH